# Lysine biosynthesis - Alteromonas mediterranea U4
KEGG pathway amal00300
Organism: Alteromonas mediterranea U4 (Prokaryotes > Bacteria > other Gammaproteobacteria > Alteromonas)
Derived from the reference map by orthology, which does not show that the pathway is active here.
Class: Metabolism > Amino acid metabolism

## Lysine biosynthesis, succinyl-DAP pathway, aspartate => lysine (module M00016, complete in this genome)
(1) L-Aspartate => 4-Phospho-L-aspartate. ATP + L-Aspartate <=> ADP + 4-Phospho-L-aspartate (R00480, EC 2.7.2.4). Catalysed by aspartate kinase: I607_03560; bifunctional aspartokinase / homoserine dehydrogenase 1: thrA (I607_14720).
(2) 4-Phospho-L-aspartate => L-Aspartate 4-semialdehyde. L-Aspartate 4-semialdehyde + Orthophosphate + NADP+ <=> 4-Phospho-L-aspartate + NADPH + H+ (R02291, EC 1.2.1.11). Catalysed by aspartate-semialdehyde dehydrogenase: I607_06260, I607_11940.
(3) L-Aspartate 4-semialdehyde => (2S,4S)-4-Hydroxy-2,3,4,5-tetrahydrodipicolinate. L-Aspartate 4-semialdehyde + Pyruvate <=> (2S,4S)-4-Hydroxy-2,3,4,5-tetrahydrodipicolinate + H2O (R10147, EC 4.3.3.7). Catalysed by 4-hydroxy-tetrahydrodipicolinate synthase: I607_10545.
(4) (2S,4S)-4-Hydroxy-2,3,4,5-tetrahydrodipicolinate => 2,3,4,5-Tetrahydrodipicolinate. 2,3,4,5-Tetrahydrodipicolinate + NAD+ + H2O <=> (2S,4S)-4-Hydroxy-2,3,4,5-tetrahydrodipicolinate + NADH + H+ (R04198, EC 1.17.1.8). Catalysed by 4-hydroxy-tetrahydrodipicolinate reductase: I607_06755. Alternatively: 2,3,4,5-Tetrahydrodipicolinate + NADP+ + H2O <=> (2S,4S)-4-Hydroxy-2,3,4,5-tetrahydrodipicolinate + NADPH + H+ (R04199, EC 1.17.1.8). Catalysed by 4-hydroxy-tetrahydrodipicolinate reductase: I607_06755.
(5) 2,3,4,5-Tetrahydrodipicolinate => N-Succinyl-2-L-amino-6-oxoheptanedioate. Succinyl-CoA + 2,3,4,5-Tetrahydrodipicolinate + H2O <=> CoA + N-Succinyl-2-L-amino-6-oxoheptanedioate (R04365, EC 2.3.1.117). Catalysed by 2,3,4,5-tetrahydropyridine-2,6-dicarboxylate N-succinyltransferase: dapD (I607_04580).
(6) N-Succinyl-2-L-amino-6-oxoheptanedioate <=> N-Succinyl-LL-2,6-diaminoheptanedioate. N-Succinyl-LL-2,6-diaminoheptanedioate + 2-Oxoglutarate <=> N-Succinyl-2-L-amino-6-oxoheptanedioate + L-Glutamate (R04475, EC 2.6.1.17). Catalysed by acetylornithine/N-succinyldiaminopimelate aminotransferase: argD (I607_02220).
(7) N-Succinyl-LL-2,6-diaminoheptanedioate => LL-2,6-Diaminoheptanedioate. N-Succinyl-LL-2,6-diaminoheptanedioate + H2O <=> Succinate + LL-2,6-Diaminoheptanedioate (R02734, EC 3.5.1.18). Catalysed by succinyl-diaminopimelate desuccinylase: I607_07090, I607_12845.
(8) LL-2,6-Diaminoheptanedioate <=> meso-2,6-Diaminoheptanedioate (R02735, EC 5.1.1.7). Catalysed by diaminopimelate epimerase: dapF (I607_00945).
(9) meso-2,6-Diaminoheptanedioate => L-Lysine. meso-2,6-Diaminoheptanedioate <=> L-Lysine + CO2 (R00451, EC 4.1.1.20). Catalysed by diaminopimelate decarboxylase: I607_00950.

## Further reactions
  meso-2,6-Diaminoheptanedioate => UDP-N-acetylmuramoyl-L-alanyl-gamma-D-glutamyl-meso-2,6-diaminopimelate. ATP + UDP-N-acetylmuramoyl-L-alanyl-D-glutamate + meso-2,6-Diaminoheptanedioate <=> ADP + Orthophosphate + UDP-N-acetylmuramoyl-L-alanyl-gamma-D-glutamyl-meso-2,6-diaminopimelate (R02788, EC 6.3.2.13). Catalysed by UDP-N-acetylmuramoyl-L-alanyl-D-glutamate--2,6-diaminopimelate ligase: I607_14425.
  UDP-N-acetylmuramoyl-L-alanyl-gamma-D-glutamyl-meso-2,6-diaminopimelate => UDP-N-acetylmuramoyl-L-alanyl-D-glutamyl-6-carboxy-L-lysyl-D-alanyl-D-alanine. ATP + UDP-N-acetylmuramoyl-L-alanyl-gamma-D-glutamyl-meso-2,6-diaminopimelate + D-Alanyl-D-alanine <=> ADP + Orthophosphate + UDP-N-acetylmuramoyl-L-alanyl-D-glutamyl-6-carboxy-L-lysyl-D-alanyl-D-alanine (R04617, EC 6.3.2.10). Catalysed by UDP-N-acetylmuramoyl-tripeptide--D-alanyl-D-alanine ligase: I607_14420.
  L-Homoserine <=> L-Aspartate 4-semialdehyde. L-Homoserine + NAD+ <=> L-Aspartate 4-semialdehyde + NADH + H+ (R01773, EC 1.1.1.3). Catalysed by bifunctional aspartokinase / homoserine dehydrogenase 1: thrA.
  L-Homoserine <=> L-Aspartate 4-semialdehyde. L-Homoserine + NADP+ <=> L-Aspartate 4-semialdehyde + NADPH + H+ (R01775, EC 1.1.1.3). Catalysed by bifunctional aspartokinase / homoserine dehydrogenase 1: thrA.

## Modules complete in this genome
  Lysine biosynthesis, succinyl-DAP pathway, aspartate => lysine (M00016)
